One subsystem of Thermotoga maritima MSB8 (ModelSEED/ProjectNotebooks), a genome-scale metabolic model of Thermotoga maritima MSB8: 3 reactions and 2 genes.
The model file names no subsystems; reactions are grouped by the subsystem or pathway that their identifiers have in BiGG, VMH, KEGG or MetaCyc, so a group may be only a fragment of its pathway.

reaction | equation | compartment | EC | gene rule | PMID
6-Amino-2-oxohexanoate cyclation | 2-Oxo-6-aminocaproate → H2O + H+ + delta1-Piperideine-2-carboxylate | cytosol | - | none (spontaneous) | -
L-Lysine carboxy-lyase | L-Lysine + H+ → Cadaverine + CO2 | cytosol | 4.1.1.18 | peg_1853 | -
L-Lysine 2,3-aminomutase | L-Lysine ⇌ L-beta-Lysine | cytosol | 5.4.3.2 | peg_121 | -

Subsystem: Lysine degradation